Cardiolipin Biosynthesis CL(18:3(9Z,12Z,15Z)/18:3(9Z,12Z,15Z)/20:4(5Z,8Z,11Z,14Z)/20:4(8Z,11Z,14Z,17Z)) (SMP0099854, PW100877)

Organism: Drosophila melanogaster
Category: Metabolic

Reactions and transport:
1. NADH + Dihydroxyacetone phosphate + Hydrogen Ion => NAD + Glycerol 3-phosphate; enzyme: Glycerol-3-phosphate dehydrogenase [NAD(+)], cytoplasmic (Gpdh)
2. alpha-Linolenoyl-CoA + Glycerol 3-phosphate => Coenzyme A + LPA(18:3(9Z,12Z,15Z)/0:0); enzyme: BcDNA.GH07066 (mino)
3. alpha-Linolenoyl-CoA + LPA(18:3(9Z,12Z,15Z)/0:0) => Coenzyme A + PA(18:3(9Z,12Z,15Z)/18:3(9Z,12Z,15Z)); enzyme: 1-acyl-sn-glycerol-3-phosphate acyltransferase (Agpat1)
4. Transport: PA(18:3(9Z,12Z,15Z)/18:3(9Z,12Z,15Z)) [Mitochondrial Outer Membrane] => PA(18:3(9Z,12Z,15Z)/18:3(9Z,12Z,15Z)) [Mitochondrial Inner Membrane]
5. Cytidine triphosphate + PA(18:3(9Z,12Z,15Z)/18:3(9Z,12Z,15Z)) => CDP-DG(18:3(9Z,12Z,15Z)/18:3(9Z,12Z,15Z)) + Pyrophosphate; enzyme: Phosphatidate cytidylyltransferase (CdsA-RA); EC 2.7.7.41
6. CDP-DG(18:3(9Z,12Z,15Z)/18:3(9Z,12Z,15Z)) + Glycerol 3-phosphate => Cytidine monophosphate + PGP(18:3(9Z,12Z,15Z)/18:3(9Z,12Z,15Z)); enzyme: CDP-diacylglycerol--glycerol-3-phosphate 3-phosphatidyltransferase (PL D); EC 2.7.8.5
7. Water + PGP(18:3(9Z,12Z,15Z)/18:3(9Z,12Z,15Z)) => PG(18:3(9Z,12Z,15Z)/18:3(9Z,12Z,15Z)) + Phosphate; enzyme: Phosphatidylglycerophosphatase and protein-tyrosine phosphatase 1 (PTPMT1)
8. PG(18:3(9Z,12Z,15Z)/18:3(9Z,12Z,15Z)) + CDP-DG(20:4(5Z,8Z,11Z,14Z)/20:4(8Z,11Z,14Z,17Z)) => Cytidine monophosphate + CL(18:3(9Z,12Z,15Z)/18:3(9Z,12Z,15Z)/20:4(5Z,8Z,11Z,14Z)/20:4(8Z,11Z,14Z,17Z)); enzyme: Probable cardiolipin synthase (CMP-forming) (CLS)

Linked pathways:
Glycolysis via Dihydroxyacetone phosphate

Proteins:
Phosphatidate cytidylyltransferase (CdsA-RA, B6IDT4); BcDNA.GH07066 (mino, Q9Y137); 1-acyl-sn-glycerol-3-phosphate acyltransferase (Agpat1, Q9VYJ4); Glycerol-3-phosphate dehydrogenase [NAD(+)], cytoplasmic (Gpdh, Q9VML0); CDP-diacylglycerol--glycerol-3-phosphate 3-phosphatidyltransferase (PL D, Q9VE36); Phosphatidylglycerophosphatase and protein-tyrosine phosphatase 1 (PTPMT1, Q9VCI6); Probable cardiolipin synthase (CMP-forming) (CLS, Q9VBN4)

Metabolites:
CDP-DG(18:3(9Z,12Z,15Z)/18:3(9Z,12Z,15Z)); CDP-DG(20:4(5Z,8Z,11Z,14Z)/20:4(8Z,11Z,14Z,17Z)); CL(18:3(9Z,12Z,15Z)/18:3(9Z,12Z,15Z)/20:4(5Z,8Z,11Z,14Z)/20:4(8Z,11Z,14Z,17Z)); Coenzyme A; Cytidine monophosphate; Cytidine triphosphate; Dihydroxyacetone phosphate; Glycerol 3-phosphate; Hydrogen Ion; LPA(18:3(9Z,12Z,15Z)/0:0); NAD; NADH; PA(18:3(9Z,12Z,15Z)/18:3(9Z,12Z,15Z)); PG(18:3(9Z,12Z,15Z)/18:3(9Z,12Z,15Z)); PGP(18:3(9Z,12Z,15Z)/18:3(9Z,12Z,15Z)); Phosphate; Pyrophosphate; Water; alpha-Linolenoyl-CoA

Summary:
Cardiolipin (CL) is an important component of the inner mitochondrial membrane where it constitutes about 20% of the total lipid composition. It is essential for the optimal function of numerous enzymes that are involved in mitochondrial energy metabolism (Wikipedia). Cardiolipin biosynthesis occurs mainly in the mitochondria, but there also exists an alternative synthesis route for CDP-diacylglycerol that takes place in the endoplasmic reticulum. This second route may supplement this pathway. All membrane-localized enzymes are coloured dark green in the image. First, dihydroxyacetone phosphate (or glycerone phosphate) from glycolysis is used by the cytosolic enzyme glycerol-3-phosphate dehydrogenase [NAD(+)] to synthesize sn-glycerol 3-phosphate. Second, the mitochondrial outer membrane enzyme glycerol-3-phosphate acyltransferase esterifies an acyl-group to the sn-1 position of sn-glycerol 3-phosphate to form 1-acyl-sn-glycerol 3-phosphate (lysophosphatidic acid or LPA). Third, the enzyme 1-acyl-sn-glycerol-3-phosphate acyltransferase converts LPA into phosphatidic acid (PA or 1,2-diacyl-sn-glycerol 3-phosphate) by esterifying an acyl-group to the sn-2 position of the glycerol backbone. PA is then transferred to the inner mitochondrial membrane to continue cardiolipin synthesis. Fourth, magnesium-dependent phosphatidate cytidylyltransferase catalyzes the conversion of PA into CDP-diacylglycerol. Fifth, CDP-diacylglycerol--glycerol-3-phosphate 3-phosphatidyltransferase synthesizes phosphatidylglycerophosphate (PGP). Sixth, phosphatidylglycerophosphatase and protein-tyrosine phosphatase dephosphorylates PGP to form phosphatidylglycerol (PG). Last, cardiolipin synthase catalyzes the synthesis of cardiolipin by transferring a phosphatidyl group from a second CDP-diacylglycerol to PG. It requires a divalent metal cation cofactor.